# Cardiolipin Biosynthesis CL(i-13:0/14:0/19:0/21:0) (PW316187)

Organism: Mus musculus
Category: Metabolic
Propagated by homology from PW233135

## Reactions among these elements
1. Dihydroxyacetone phosphate + NADH => Glycerol 3-phosphate + NAD; catalyst: Glycerol-3-phosphate dehydrogenase [NAD(+)], cytoplasmic (Gpd1)
2. Isotridecanoyl-CoA + Glycerol 3-phosphate => Coenzyme A + LysoPA(i-13:0/0:0); catalyst: Glycerol-3-phosphate acyltransferase

## Proteins
Glycerol-3-phosphate dehydrogenase [NAD(+)], cytoplasmic (Gpd1, P13707); Glycerol-3-phosphate dehydrogenase [NAD(+)], cytoplasmic (Gpd1, Q5DTS5); 1-Acyl-sn-glycerol-3-phosphate acyltransferase epsilon (Agpat5, Q9D1E8); 1-acyl-sn-glycerol-3-phosphate acyltransferase epsilon (Agpat5, Q8CGN6); Phosphatidate cytidylyltransferase 2 (Cds2, Q99L43); Phosphatidate cytidylyltransferase 2 (Cds2, Q6NSU1); CDP-diacylglycerol--glycerol-3-phosphate 3-phosphatidyltransferase, mitochondrial (Pgs1, Q8BHF7); CDP-diacylglycerol--glycerol-3-phosphate 3-phosphatidyltransferase, mitochondrial (Pgs1, Q8R4R7); Phosphatidylglycerophosphatase and protein-tyrosine phosphatase 1 (Ptpmt1, Q66GT5); Phosphatidylglycerophosphatase and protein-tyrosine phosphatase 1 (Ptpmt1, Q9D622); Glycerol-3-phosphate acyltransferase; Cardiolipin synthase

## Genes in the diagram
Gpam, Crls1

## Metabolites
Coenzyme A; Cytidine monophosphate; Cytidine triphosphate; Dihydroxyacetone phosphate; Glycerol 3-phosphate; Hydrogen Ion; Isotridecanoyl-CoA; LysoPA(i-13:0/0:0); NAD; NADH; PG(16:0/16:0); Phosphate; Pyrophosphate; Tetradecanoyl-CoA ; Water

## Summary
Cardiolipin (CL) is an important component of the inner mitochondrial membrane where it constitutes about 20% of the total lipid composition. It is essential for the optimal function of numerous enzymes that are involved in mitochondrial energy metabolism (Wikipedia). Cardiolipin biosynthesis occurs mainly in the mitochondria, but there also exists an alternative synthesis route for CDP-diacylglycerol that takes place in the endoplasmic reticulum. This second route may supplement this pathway. All membrane-localized enzymes are coloured dark green in the image. First, dihydroxyacetone phosphate (or glycerone phosphate) from glycolysis is used by the cytosolic enzyme glycerol-3-phosphate dehydrogenase [NAD(+)] to synthesize sn-glycerol 3-phosphate. Second, the mitochondrial outer membrane enzyme glycerol-3-phosphate acyltransferase esterifies an acyl-group to the sn-1 position of sn-glycerol 3-phosphate to form 1-acyl-sn-glycerol 3-phosphate (lysophosphatidic acid or LPA). Third, the enzyme 1-acyl-sn-glycerol-3-phosphate acyltransferase converts LPA into phosphatidic acid (PA or 1,2-diacyl-sn-glycerol 3-phosphate) by esterifying an acyl-group to the sn-2 position of the glycerol backbone. PA is then transferred to the inner mitochondrial membrane to continue cardiolipin synthesis. Fourth, magnesium-dependent phosphatidate cytidylyltransferase catalyzes the conversion of PA into CDP-diacylglycerol. Fifth, CDP-diacylglycerol--glycerol-3-phosphate 3-phosphatidyltransferase synthesizes phosphatidylglycerophosphate (PGP). Sixth, phosphatidylglycerophosphatase and protein-tyrosine phosphatase dephosphorylates PGP to form phosphatidylglycerol (PG). Last, cardiolipin synthase catalyzes the synthesis of cardiolipin by transferring a phosphatidyl group from a second CDP-diacylglycerol to PG. It requires a divalent metal cation cofactor.